Pathway: Carbon fixation pathways in prokaryotes - Pseudomonas sp. 31-12
KEGG pathway pssz00720
Organism: Pseudomonas sp. 31-12 (Prokaryotes > Bacteria > other Gammaproteobacteria > Pseudomonas)
Derived from the reference map by orthology, which does not show that the pathway is active here.
Only part of this genome's gene assignments is listed here.
Class: Metabolism > Energy metabolism

Reactions:
Acetyl-CoA => Malonyl-CoA. ATP + Acetyl-CoA + HCO3- <=> ADP + Orthophosphate + Malonyl-CoA (R00742, EC 6.4.1.2). Catalysed by acetyl-CoA carboxylase, biotin carboxylase subunit: accC (DJ564_04210); acetyl-CoA carboxylase carboxyl transferase subunit beta: DJ564_21735.
Succinate <=> Fumarate. Quinone + Succinate <=> Hydroquinone + Fumarate (R02164, EC 1.3.5.1). Catalysed by succinate dehydrogenase iron-sulfur subunit: sdhB (DJ564_09560).
Phosphoenolpyruvate => Oxaloacetate. Orthophosphate + Oxaloacetate <=> H2O + Phosphoenolpyruvate + CO2 (R00345, EC 4.1.1.31). Catalysed by phosphoenolpyruvate carboxylase: DJ564_06615.
Pyruvate => Oxaloacetate. ATP + Pyruvate + HCO3- <=> ADP + Orthophosphate + Oxaloacetate (R00344, EC 6.4.1.1). Catalysed by pyruvate carboxylase subunit B: oadA (DJ564_00570).
Isocitrate => cis-Aconitate. Isocitrate <=> cis-Aconitate + H2O (R01900, EC 4.2.1.3). Catalysed by aconitate hydratase 2 / 2-methylisocitrate dehydratase: acnB (DJ564_14275).
cis-Aconitate => Citrate. Citrate <=> cis-Aconitate + H2O (R01325, EC 4.2.1.3). Catalysed by aconitate hydratase 2 / 2-methylisocitrate dehydratase: acnB.
